Penicillium chrysogenum genome-scale model (SysBioChalmers/RAVEN): Alanine, aspartate and glutamate metabolism
Organism: Penicillium chrysogenum
20 reactions and 30 genes.

- glyoxylate + L-alanine ⇌ glycine + pyruvate in the peroxisome. L-alanine:glyoxylate aminotransferase (EC 2.6.1.44), encoded by Pc16g02790. PMID 1368054, 16807032. the localization of this enzyme is difficult to determine and changes a lot between species. In humans it has been proven to localize to mitochondria or peroxisome based on diet. I put it in peroxisome for connectivity. Sveral iso-enzymes in A. oryzae in cytoplasm and mitochondria
- 2-oxoglutarate + L-aspartate ⇌ L-glutamate + oxaloacetate in the mitochondria. L-aspartate:2-oxoglutarate aminotransferase (EC 2.6.1.1), encoded by Pc22g13130 or Pc22g19440 or Pc22g00210. PMID 18820685, 19156454.
- H2O + L-glutamate + NAD(+) → 2-oxoglutarate + NADH + NH3 in the mitochondria. L-glutamate:NAD+ oxidoreductase (deaminating) (EC 1.4.1.2), encoded by Pc22g08300. PMID 2904479, 9421924, 8914269, 18375816, 10499259, 19167440.
- 2-oxoglutarate + gamma-aminobutyrate → L-glutamate + succinate semialdehyde in the mitochondria. 4-aminobutanoate:2-oxoglutarate aminotransferase (EC 2.6.1.19), encoded by Pc21g17880.
- 2-oxoglutarate + L-aspartate ⇌ L-glutamate + oxaloacetate in the cytosol. L-aspartate:2-oxoglutarate aminotransferase (EC 2.6.1.1), encoded by Pc22g23100 or Pc22g23830 or Pc22g05940. PMID 18820685, 19156454.
- 2-oxoglutarate + L-alanine ⇌ L-glutamate + pyruvate in the cytosol. L-alanine:2-oxoglutarate aminotransferase (EC 2.6.1.2), encoded by Pc12g09430. PMID 19156454.
- L-glutamate → CO2 + gamma-aminobutyrate in the cytosol. L-glutamate 1-carboxy-lyase (4-aminobutanoate-forming) (EC 4.1.1.15), encoded by Pc16g00770 or Pc22g00970 or Pc13g09350. PMID 19156454.
- H2O + L-glutamate + NAD(+) → 2-oxoglutarate + NADH + NH3 in the cytosol. L-glutamate:NAD+ oxidoreductase (deaminating) (EC 1.4.1.2), encoded by Pc22g08300. PMID 2904479, 9421924, 8914269, 18375816, 10499259, 19167440, 19156454.
- 2-oxoglutarate + L-glutamine + NADPH → 2 L-glutamate + NADP(+) in the cytosol. L-glutamate:NADP+ oxidoreductase (transaminating) (EC 1.4.1.13), encoded by Pc22g11310.
- ATP + L-glutamate + NH3 → ADP + L-glutamine + phosphate in the cytosol. L-glutamate:ammonia ligase (ADP-forming) (EC 6.3.1.2), encoded by Pc22g03070 or Pc12g14940 or Pc20g13560.
- ATP + H2O + L-aspartate + L-glutamine → AMP + diphosphate + L-asparagine + L-glutamate in the cytosol. L-aspartate:L-glutamine amido-ligase (AMP-forming) (EC 6.3.5.4), encoded by Pc22g17940 or Pc21g12620.
- H2O + L-asparagine → L-aspartate + NH3 in the cytosol. L-asparagine amidohydrolase (EC 3.5.1.1), encoded by Pc20g04710 or Pc12g09000 or Pc21g06440.
- ATP + L-aspartate + NH3 → AMP + diphosphate + L-asparagine in the cytosol. L-aspartate:ammonia ligase (AMP-forming) (EC 6.3.1.1), encoded by Pc22g05660.
- ATP + L-aspartate → 4-phospho-L-aspartate + ADP in the cytosol. ATP:L-aspartate 4-phosphotransferase (EC 2.7.2.4), encoded by Pc20g00640. PMID 18820685.
- 4-phospho-L-aspartate + NADPH → L-aspartate 4-semialdehyde + NADP(+) + phosphate in the cytosol. L-aspartate-4-semialdehyde:NADP+ oxidoreductase (phosphorylating) (EC 1.2.1.11), encoded by Pc20g02910. PMID 18820685.
- H2O + L-aspartate + O2 → H2O2 + NH3 + oxaloacetate in the cytosol. L-aspartic acid:oxygen oxidoreductase (deaminating) (EC 1.4.3.2), encoded by Pc20g15180 or Pc16g06420. PMID 18820685.
- H2O + L-glutamine → L-glutamate + NH3 in the cytosol. L-glutamine amidohydrolase (EC 3.5.1.2), encoded by Pc18g00850.
- beta-D-fructofuranose 6-phosphate + L-glutamine → D-glucosamine 6-phosphate + L-glutamate in the cytosol. glucosamine-fructose-6-phosphate aminotransferase (EC 2.6.1.16), encoded by Pc14g01120. PMID 13827775.
- 2-oxoglutarate + NADPH + NH3 → H2O + L-glutamate + NADP(+) in the cytosol. L-glutamate:NADP+ oxidoreductase (deaminating) (EC 1.4.1.4), encoded by gdhA. PMID 8914269, 18375816, 19167440. this enzymes functions in the opposite direction compared to the NADH dependent version
- L-serine + pyruvate → 3-hydroxypyruvate + L-alanine in the cytosol. L-serine:pyruvate aminotransferase (EC 2.6.1.44), encoded by Pc16g02790. PMID 1368054, 16807032. the localization of this enzyme is difficult to determine and changes a lot between species. In humans it has been proven to localize to mitochondria or peroxisome based on diet. Hovever, I put it in cytosol in this reaction for connectivity. Sveral iso-enzymes in A. oryzae in cytoplasm and mitochondria. KEGG indicates that the enzyme also has this capability